# Citrate cycle (TCA cycle) - Pseudomonas sp. 31-12
KEGG pathway pssz00020
Organism: Pseudomonas sp. 31-12 (Prokaryotes > Bacteria > other Gammaproteobacteria > Pseudomonas)
The steps and any description are KEGG's general ones. This genome's genes are matched to them by orthology.
Only part of this genome's gene assignments is listed here.
Class: Metabolism > Carbohydrate metabolism

[Citrate cycle, first carbon oxidation, oxaloacetate => 2-oxoglutarate (module M00010, complete in this genome)]
(1) Oxaloacetate + Acetyl-CoA <=> Citrate. Citrate + CoA <=> Acetyl-CoA + H2O + Oxaloacetate (R00351, EC 2.3.3.5). Catalysed by 2-methylcitrate synthase: DJ564_10345.
(2) Citrate <=> Isocitrate. Citrate <=> cis-Aconitate + H2O (R01325, EC 4.2.1.3). Catalysed by aconitate hydratase 2 / 2-methylisocitrate dehydratase: acnB (DJ564_14275). Then: Isocitrate <=> cis-Aconitate + H2O (R01900, EC 4.2.1.3). Catalysed by aconitate hydratase 2 / 2-methylisocitrate dehydratase: acnB. Alternatively: Citrate <=> Isocitrate (R01324, EC 4.2.1.3). Catalysed by aconitate hydratase 2 / 2-methylisocitrate dehydratase: acnB.
(3) Isocitrate => 2-Oxoglutarate. Reaction R01899 then R00268 or R00267 or R00709.

[Further reactions]
Enzyme N6-(dihydrolipoyl)lysine <=> Enzyme N6-(lipoyl)lysine. Enzyme N6-(dihydrolipoyl)lysine + NAD+ <=> Enzyme N6-(lipoyl)lysine + NADH + H+ (R07618, EC 1.8.1.4). Catalysed by dihydrolipoyl dehydrogenase: lpdA (DJ564_00750), lpdA (DJ564_09575), lpdA (DJ564_13950).
Succinate <=> Fumarate. Quinone + Succinate <=> Hydroquinone + Fumarate (R02164, EC 1.3.5.1). Catalysed by succinate dehydrogenase iron-sulfur subunit: sdhB (DJ564_09560).
Pyruvate + Thiamin diphosphate => 2-(alpha-Hydroxyethyl)thiamine diphosphate. Pyruvate + Thiamin diphosphate <=> 2-(alpha-Hydroxyethyl)thiamine diphosphate + CO2 (R00014, EC 1.2.4.1). Catalysed by pyruvate dehydrogenase E1 component: aceE (DJ564_03350).
2-(alpha-Hydroxyethyl)thiamine diphosphate + Enzyme N6-(lipoyl)lysine <=> [Dihydrolipoyllysine-residue acetyltransferase] S-acetyldihydrolipoyllysine + Thiamin diphosphate (R03270, EC 1.2.4.1). Catalysed by pyruvate dehydrogenase E1 component: aceE.
Pyruvate => Oxaloacetate. ATP + Pyruvate + HCO3- <=> ADP + Orthophosphate + Oxaloacetate (R00344, EC 6.4.1.1). Catalysed by pyruvate carboxylase subunit B: oadA (DJ564_00570).

[Modules complete in this genome]
Citrate cycle, first carbon oxidation, oxaloacetate => 2-oxoglutarate (M00010)
Citrate cycle, second carbon oxidation, 2-oxoglutarate => oxaloacetate (M00011)
Gluconeogenesis, oxaloacetate => fructose-6P (M00003)
Methylcitrate cycle (M00982)
